One subsystem of AGORA2 Escherichia coli EC1850, a genome-scale metabolic model of Escherichia coli EC1850, version 2.01: 6 reactions and 10 genes.

1. GTP:alpha-D-glucose-1-phosphate guanylyltransferase
   D-Glucose 1-phosphate + GTP + proton => GDP-glucose + Diphosphate  (cytosol)
   Genes: WP_000011613.1 or BB97_RS19885

2. CDP-3,6-dideoxy-D-glucose 2-epimerase
   CDP-3,6-dideoxy-D-glucose <=> CDP-3,6-dideoxy-D-mannose  (cytosol)
   Genes: BB97_RS02745

3. ADP:glucose-1-phosphate adenylyltransferase
   ADP + D-Glucose 1-phosphate + proton <=> ADP alpha-D-glucoside(2-) + hydrogenphosphate  (cytosol)
   Genes: WP_001090366.1

4. Glucose-1-Phosphate Thymidylyltransferase, EC 2.7.7.24
   dTTP + D-Glucose 1-phosphate + proton => dTDP-glucose(2-) + Diphosphate  (cytosol)
   Genes: WP_000676061.1 or BB97_RS02730

5. DTDPglucose 4, 6-Dehydratase, EC 4.2.1.46
   dTDP-glucose(2-) => dTDP-4-dehydro-6-deoxy-alpha-D-glucose(2-) + Water  (cytosol)
   Genes: WP_001226597.1 or BB97_RS02735

6. ATP:D-ribose-5-phosphate 1-phosphotransferase
   ATP + alpha-D-Ribose 5-phosphate <=> ADP + proton + D-Ribose 1,5-bisphosphate  (cytosol)
   Genes: BB97_RS16960 or WP_000068079.1

Subsystem: Nucleotide sugar metabolism